Pathway: Arginine and proline metabolism - Enterobacter hormaechei subsp. hoffmannii ECNIH3
KEGG pathway ecla00330
Organism: Enterobacter hormaechei subsp. hoffmannii ECNIH3 (Prokaryotes > Bacteria > Enterobacteria > Enterobacter)
Genes are placed on KEGG's reference pathway by orthology. The organism may not use every step.
Class: Metabolism > Amino acid metabolism

Arginine succinyltransferase pathway, arginine => glutamate (module M00879, complete in this genome):
Step 1: L-Arginine => N2-Succinyl-L-arginine. Succinyl-CoA + L-Arginine <=> CoA + N2-Succinyl-L-arginine (R00832, EC 2.3.1.109). Catalysed by arginine N-succinyltransferase: ECNIH3_08695.
Step 2: N2-Succinyl-L-arginine => N2-Succinyl-L-ornithine. N2-Succinyl-L-arginine + 2 H2O <=> N2-Succinyl-L-ornithine + CO2 + 2 Ammonia (R04189, EC 3.5.3.23). Catalysed by succinylarginine dihydrolase: ECNIH3_08705.
Step 3: N2-Succinyl-L-ornithine => N-Succinyl-L-glutamate 5-semialdehyde. N2-Succinyl-L-ornithine + 2-Oxoglutarate <=> N-Succinyl-L-glutamate 5-semialdehyde + L-Glutamate (R04217, EC 2.6.1.81). Catalysed by succinylornithine aminotransferase: ECNIH3_08690.
Step 4: N-Succinyl-L-glutamate 5-semialdehyde => N-Succinyl-L-glutamate. N-Succinyl-L-glutamate 5-semialdehyde + NAD+ + H2O <=> N-Succinyl-L-glutamate + NADH + H+ (R05049, EC 1.2.1.71). Catalysed by succinylglutamic semialdehyde dehydrogenase: astD (ECNIH3_08700).
Step 5: N-Succinyl-L-glutamate => L-Glutamate. N-Succinyl-L-glutamate + H2O <=> L-Glutamate + Succinate (R00411, EC 3.5.1.96). Catalysed by succinylglutamate desuccinylase: ECNIH3_08710.

Polyamine biosynthesis, arginine => agmatine => putrescine => spermidine (module M00133, complete in this genome):
Step 1: L-Arginine => Agmatine. L-Arginine <=> Agmatine + CO2 (R00566, EC 4.1.1.19). Catalysed by arginine decarboxylase: ECNIH3_18020.
Step 2: Agmatine => Putrescine. Agmatine + H2O <=> Putrescine + Urea (R01157, EC 3.5.3.11). Catalysed by agmatinase: ECNIH3_18015.
Step 3: New starting compound: S-Adenosyl-L-methionine => S-Adenosylmethioninamine. S-Adenosyl-L-methionine + H+ <=> S-Adenosylmethioninamine + CO2 (R00178, EC 4.1.1.50). Catalysed by S-adenosylmethionine decarboxylase: ECNIH3_03820.
Step 4: S-Adenosylmethioninamine + Putrescine => Spermidine. S-Adenosylmethioninamine + Putrescine <=> 5'-Methylthioadenosine + Spermidine (R01920, EC 2.5.1.16). Catalysed by spermidine synthase: ECNIH3_03825.

Proline biosynthesis, glutamate => proline (module M00015, complete in this genome):
Step 1: L-Glutamate => L-Glutamyl 5-phosphate. ATP + L-Glutamate <=> ADP + L-Glutamyl 5-phosphate (R00239, EC 2.7.2.11). Catalysed by glutamate 5-kinase: ECNIH3_04420.
Step 2: L-Glutamyl 5-phosphate => L-Glutamate 5-semialdehyde. L-Glutamate 5-semialdehyde + Orthophosphate + NADP+ <=> L-Glutamyl 5-phosphate + NADPH + H+ (R03313, EC 1.2.1.41). Catalysed by glutamate-5-semialdehyde dehydrogenase: ECNIH3_04425.
Step 3: L-Glutamate 5-semialdehyde <=> (S)-1-Pyrroline-5-carboxylate. L-Glutamate 5-semialdehyde <=> (S)-1-Pyrroline-5-carboxylate + H2O (R03314). Non-enzymatic.
Step 4: (S)-1-Pyrroline-5-carboxylate <=> L-Proline. L-Proline + NADP+ <=> (S)-1-Pyrroline-5-carboxylate + NADPH + H+ (R01251, EC 1.5.1.2). Catalysed by pyrroline-5-carboxylate reductase: ECNIH3_04725.

Proline degradation, proline => glutamate (module M00970, complete in this genome):
Step 1: L-Proline => (S)-1-Pyrroline-5-carboxylate. L-Proline + Quinone <=> (S)-1-Pyrroline-5-carboxylate + Hydroquinone (R01253, EC 1.5.5.2). Catalysed by RHH-type transcriptional regulator, proline utilization regulon repressor / proline dehydrogenase / delta 1-pyrroline-5-carboxylate dehydrogenase: putA (ECNIH3_07885).
Step 2: (S)-1-Pyrroline-5-carboxylate <=> L-Glutamate 5-semialdehyde. L-Glutamate 5-semialdehyde <=> (S)-1-Pyrroline-5-carboxylate + H2O (R03314). Non-enzymatic.
Step 3: L-Glutamate 5-semialdehyde => L-Glutamate. L-Glutamate 5-semialdehyde + NADP+ + H2O <=> L-Glutamate + NADPH + H+ (R13148, EC 1.2.1.88). Catalysed by RHH-type transcriptional regulator, proline utilization regulon repressor / proline dehydrogenase / delta 1-pyrroline-5-carboxylate dehydrogenase: putA.

Further reactions:
  (S)-1-Pyrroline-5-carboxylate <=> L-Proline. L-Proline + NAD+ <=> (S)-1-Pyrroline-5-carboxylate + NADH + H+ (R01248, EC 1.5.1.2). Catalysed by pyrroline-5-carboxylate reductase: ECNIH3_04725.
  L-Ornithine => Putrescine. L-Ornithine <=> Putrescine + CO2 (R00670, EC 4.1.1.17). Catalysed by ornithine decarboxylase: ECNIH3_06305, ECNIH3_18185.
  4-Guanidinobutanamide => 4-Guanidinobutanoate. 4-Guanidinobutanamide + H2O <=> 4-Guanidinobutanoate + Ammonia (R03180, EC 3.5.1.4). Catalysed by amidase: ECNIH3_13360.
  4-Aminobutyraldehyde => 4-Aminobutanoate. 4-Aminobutyraldehyde + NAD+ + H2O <=> 4-Aminobutanoate + NADH + H+ (R02549, EC 1.2.1.19). Catalysed by aminobutyraldehyde dehydrogenase: ECNIH3_11275.
  Putrescine => N-Acetylputrescine. Acetyl-CoA + Putrescine <=> CoA + N-Acetylputrescine (R01154, EC 2.3.1.57). Catalysed by diamine N-acetyltransferase: ECNIH3_09860.
  Putrescine => 4-Aminobutyraldehyde. Putrescine + 2-Oxoglutarate <=> 4-Aminobutyraldehyde + L-Glutamate (R01155, EC 2.6.1.82). Catalysed by putrescine aminotransferase: ECNIH3_18875.
  Creatinine => N-Methylhydantoin. Creatinine + H2O <=> N-Methylhydantoin + Ammonia (R02922, EC 3.5.4.21). Catalysed by cytosine/creatinine deaminase: ECNIH3_19630.
  L-Glutamate 5-semialdehyde => L-Glutamate. L-Glutamate 5-semialdehyde + NAD+ + H2O <=> L-Glutamate + NADH + H+ (R00245, EC 1.2.1.88). Catalysed by RHH-type transcriptional regulator, proline utilization regulon repressor / proline dehydrogenase / delta 1-pyrroline-5-carboxylate dehydrogenase: putA.
  (S)-1-Pyrroline-5-carboxylate => L-Glutamate. (S)-1-Pyrroline-5-carboxylate + NAD+ + 2 H2O <=> L-Glutamate + NADH + H+ (R00707, EC 1.2.1.88). Catalysed by RHH-type transcriptional regulator, proline utilization regulon repressor / proline dehydrogenase / delta 1-pyrroline-5-carboxylate dehydrogenase: putA.
  L-1-Pyrroline-3-hydroxy-5-carboxylate => Hydroxyproline. Hydroxyproline + NAD+ <=> L-1-Pyrroline-3-hydroxy-5-carboxylate + NADH + H+ (R03291, EC 1.5.1.2). Catalysed by pyrroline-5-carboxylate reductase: ECNIH3_04725.
  L-1-Pyrroline-3-hydroxy-5-carboxylate => Hydroxyproline. Hydroxyproline + NADP+ <=> L-1-Pyrroline-3-hydroxy-5-carboxylate + NADPH + H+ (R03293, EC 1.5.1.2). Catalysed by pyrroline-5-carboxylate reductase: ECNIH3_04725.
  L-4-Hydroxyglutamate semialdehyde => L-erythro-4-Hydroxyglutamate. L-erythro-4-Hydroxyglutamate + NADH + H+ <=> L-4-Hydroxyglutamate semialdehyde + NAD+ + H2O (R05051, EC 1.2.1.88). Catalysed by RHH-type transcriptional regulator, proline utilization regulon repressor / proline dehydrogenase / delta 1-pyrroline-5-carboxylate dehydrogenase: putA.
  L-erythro-4-Hydroxyglutamate => (4R)-4-Hydroxy-2-oxoglutarate. L-erythro-4-Hydroxyglutamate + 2-Oxoglutarate <=> (4R)-4-Hydroxy-2-oxoglutarate + L-Glutamate (R05052, EC 2.6.1.1). Catalysed by aspartate aminotransferase: ECNIH3_07580.
  L-1-Pyrroline-3-hydroxy-5-carboxylate => L-erythro-4-Hydroxyglutamate. L-1-Pyrroline-3-hydroxy-5-carboxylate + NAD+ + 2 H2O <=> L-erythro-4-Hydroxyglutamate + NADH + H+ (R04444, EC 1.2.1.88). Catalysed by RHH-type transcriptional regulator, proline utilization regulon repressor / proline dehydrogenase / delta 1-pyrroline-5-carboxylate dehydrogenase: putA.
  L-1-Pyrroline-3-hydroxy-5-carboxylate => L-erythro-4-Hydroxyglutamate. L-1-Pyrroline-3-hydroxy-5-carboxylate + NADP+ + 2 H2O <=> L-erythro-4-Hydroxyglutamate + NADPH + H+ (R04445, EC 1.2.1.88). Catalysed by RHH-type transcriptional regulator, proline utilization regulon repressor / proline dehydrogenase / delta 1-pyrroline-5-carboxylate dehydrogenase: putA.

Modules complete in this genome:
  Polyamine biosynthesis, arginine => agmatine => putrescine => spermidine (M00133)
  Proline biosynthesis, glutamate => proline (M00015)
  Arginine succinyltransferase pathway, arginine => glutamate (M00879)
  Proline degradation, proline => glutamate (M00970)
